Path2Models BMID000000140401: Benzoate degradation
Organism: Geobacter sp. (strain M18)
7 reactions and 15 genes.
The model assigns no subsystems; reactions are grouped by the KEGG pathway of their KEGG reaction, so a group may be only a fragment of its pathway. Arrows are two-way because the pipeline did not curate directions.

reaction | equation | compartment | EC | gene rule | PMID
Acetyl-CoA:acetyl-CoA C-acetyltransferase | CoA + acetoacetyl-CoA(4-) <=> 2 acetyl-CoA(4-) | intracellular | 2.3.1.16, 2.3.1.9 | GM18_1285 or GM18_2086 or GM18_2694 | -
Succinyl-CoA:acetyl-CoA C-acyltransferase | CoA + 3-oxoadipyl-CoA(5-) <=> acetyl-CoA(4-) + succinyl-CoA(5-) | intracellular | 2.3.1.-, 2.3.1.16, 2.3.1.174 | GM18_2109 | -
acetaldehyde:NAD+ oxidoreductase (CoA-acetylating) | H(+) + NADH(2-) + acetyl-CoA(4-) <=> CoA + acetaldehyde + NAD(+) | intracellular | 1.2.1.10 | MetaCyc_GHZL_1546_MONOMER | -
(S)-3-Hydroxybutanoyl-CoA:NADP+ oxidoreductase | H(+) + acetoacetyl-CoA(4-) + NADPH <=> (S)-3-hydroxybutanoyl-CoA(4-) + NADP(+) | intracellular | 1.1.1.157, 1.1.1.35 | GM18_0387 or GM18_1286 or GM18_2693 or GM18_2110 | -
(S)-3-Hydroxybutanoyl-CoA hydro-lyase | H2O + crotonoyl-CoA(4-) <=> (S)-3-hydroxybutanoyl-CoA(4-) | intracellular | 4.2.1.-, 4.2.1.116, 4.2.1.17, 4.2.1.55 | GM18_1287 or MetaCyc_GHZL_394_MONOMER or MetaCyc_GHZL_1320_MONOMER or MetaCyc_GHZL_3736_MONOMER | -
cyclohexa-1,5-diene-1-carbonyl-CoA:ferredoxin oxidoreductase (aromatizing, ATP-forming) | reduced ferredoxin + 2 H2O + benzoyl-CoA + 2 ATP <=> cyclohexa-1,5-diene-1-carbonyl-CoA(4-) + oxidized ferredoxin + 2 ADP + 2 phosphate | intracellular | 1.3.7.8 | MetaCyc_GHZL_4576_MONOMER | -
R03966 | (3E)-2-oxohex-3-enedioate <=> (3E)-2-oxohex-3-enedioate | intracellular | 5.3.2.-, 5.3.2.6 | GM18_1992 | -